salmonella (danielhyduke/cobrapy): Threonine and Lysine Metabolism
Organism: Salmonella enterica subsp. enterica serovar Typhimurium str. LT2
18 reactions and 19 genes.

1. aspartate kinase, EC 2.7.2.4
   ATP + L-Aspartate <-> 4-Phospho-L-aspartate + ADP  (cytoplasm)
   Genes: thrA or metL or lysC

2. aspartate semialdehyde dehydrogenase, EC 1.2.1.11
   L-Aspartate-4-semialdehyde + Nicotinamide-adenine-dinucleotide-phosphate + Phosphate <-> 4-Phospho-L-aspartate + Nicotinamide-adenine-dinucleotide-phosphate--reduced + H  (cytoplasm)
   Genes: asd

3. L allo threonine dehydrogenase, EC 1.1.1.381
   L-Allo-threonine + Nicotinamide-adenine-dinucleotide-phosphate <-> Nicotinamide-adenine-dinucleotide-phosphate--reduced + L-2-Amino-3-oxobutanoate + H  (cytoplasm)
   Genes: ydfG

4. L 2 amino 3 oxobutanoate decarboxylation spontaneous, EC 1.1.1.381
   L-2-Amino-3-oxobutanoate + H -> Aminoacetone + CO2  (cytoplasm)
   Genes: none (spontaneous)

5. dihydrodipicolinate reductase NADPH, EC 1.3.1.26
   Nicotinamide-adenine-dinucleotide-phosphate--reduced + H + 2-3-Dihydrodipicolinate -> 2-3-4-5-Tetrahydrodipicolinate + Nicotinamide-adenine-dinucleotide-phosphate  (cytoplasm)
   Genes: dapB

6. homoserine dehydrogenase NADPH, EC 1.1.1.3
   L-Homoserine + Nicotinamide-adenine-dinucleotide-phosphate <-> Nicotinamide-adenine-dinucleotide-phosphate--reduced + L-Aspartate-4-semialdehyde + H  (cytoplasm)
   Genes: metL or thrA

7. dihydrodipicolinate synthase
   L-Aspartate-4-semialdehyde + Pyruvate -> 2-3-Dihydrodipicolinate + 2 H2O + H  (cytoplasm)
   Genes: dapA

8. tetrahydrodipicolinate succinylase, EC 2.3.1.117
   2-3-4-5-Tetrahydrodipicolinate + H2O + Succinyl-CoA -> Coenzyme-A + N-Succinyl-2-L-amino-6-oxoheptanedioate  (cytoplasm)
   Genes: dapD

9. succinyldiaminopimelate transaminase, EC 2.6.1.17
   2-Oxoglutarate + N-Succinyl-LL-2-6-diaminoheptanedioate <-> L-Glutamate + N-Succinyl-2-L-amino-6-oxoheptanedioate  (cytoplasm)
   Genes: argD

10. homoserine kinase, EC 2.7.1.39
   L-Homoserine + ATP -> ADP + O-Phospho-L-homoserine + H  (cytoplasm)
   Genes: thrB

11. threonine synthase, EC 4.2.3.1
   H2O + O-Phospho-L-homoserine -> L-Threonine + Phosphate  (cytoplasm)
   Genes: thrC

12. Threonine aldolase
   L-Threonine -> Acetaldehyde + Glycine  (cytoplasm)
   Genes: glyA or ltaA

13. phospho L threonine phosphatase periplasmic, EC 3.1.3
   H2O + L-Threonine-O-3-phosphate -> L-Threonine + Phosphate  (periplasm)
   Genes: aphA

14. succinyl diaminopimelate desuccinylase, EC 3.5.1.18
   N-Succinyl-LL-2-6-diaminoheptanedioate + H2O -> LL-2-6-Diaminoheptanedioate + Succinate  (cytoplasm)
   Genes: dapE

15. diaminopimelate epimerase, EC 5.1.1.7
   LL-2-6-Diaminoheptanedioate <-> meso-2-6-Diaminoheptanedioate  (cytoplasm)
   Genes: dapF

16. diaminopimelate decarboxylase, EC 4.1.1.20
   meso-2-6-Diaminoheptanedioate + H -> L-Lysine + CO2  (cytoplasm)
   Genes: lysA

17. lysine decarboxylase, EC 4.1.1.18
   L-Lysine + H -> 1-5-Diaminopentane + CO2  (cytoplasm)
   Genes: ldcC or cadA

18. L allo Threonine Aldolase
   L-Allo-threonine -> Glycine + Acetaldehyde  (cytoplasm)
   Genes: glyA or ltaA

Genes: asd, thrA, metL, lysC, ydfG, lysA, dapF, dapB, dapA, thrB, ldcC, cadA, aphA, dapE, argD, dapD, glyA, ltaA, thrC